PHAs Metabolism in an organism or community that the file does not name
Subsystem of SRR9221950.asm1 (Gibbons-Lab/2021_microbiome_course_data), a genome-scale metabolic model of an organism or community that the file does not name. It holds 22 reactions and 1 gene.
The model file names no subsystems; reactions are grouped by the subsystem or pathway that their identifiers have in BiGG, VMH, KEGG or MetaCyc, so a group may be only a fragment of its pathway.

1. 3 Hydroxyacyl ACPCoA Transacylase (3HAACOAT80)
   (R)-3-Hydroxyoctanoyl-[acyl-carrier protein] + CoA <=> Acyl carrier protein + (R)-Hydroxyoctanoyl-CoA  (cytosol)

2. 3 hydroxyacyl Coa dehydratase   3R  3 hydroxyoctanoyl CoA (RECOAH3)
   (R)-Hydroxyoctanoyl-CoA <=> H2O + Trans-Oct-2-enoyl-CoA  (cytosol)

3. 3R  3 Hydroxyacyl CoANADP oxidoreductase (RHACOAR80), EC 1.1.1.36
   3-Oxooctanoyl-CoA + H+ + NADPH <=> (R)-Hydroxyoctanoyl-CoA + NADP+  (cytosol)
   Genes: k79_134_23

4. 3R  3 Hydroxyacyl CoANADP oxidoreductase (RHACOAR100), EC 1.1.1.36
   3-Oxodecanoyl-CoA + H+ + NADPH <=> (R)-Hydroxydecanoyl-CoA + NADP+  (cytosol)
   Genes: k79_134_23

5. R  Hydroxyacyl CoANADP oxidoreductase (RHACOAR120)
   3-Oxododecanoyl-CoA + H+ + NADPH <=> (R)-3-Hydroxydodecanoyl-CoA + NADP+  (cytosol)
   Genes: k79_134_23

6. R  Hydroxyacyl CoANADP oxidoreductase (RHACOAR121d5)
   3 oxo 5Z dodedecenyl CoA + H+ + NADPH <=> (R)-Hydroxydodecanoyl-5-en-CoA + NADP+  (cytosol)
   Genes: k79_134_23

7. R  Hydroxyacyl CoANADP oxidoreductase (RHACOAR121d6)
   3 oxo 6Z dodedecenyl CoA + H+ + NADPH <=> 3 hydroxy 6Z dodedecenyl CoA + NADP+  (cytosol)
   Genes: k79_134_23

8. 3R  3 Hydroxyacyl CoANADP oxidoreductase (RHACOAR140), EC 1.1.1.36
   3-Oxotetradecanoyl-CoA + H+ + NADPH <=> (R)-3-hydroxytetradecanoyl-coa + NADP+  (cytosol)
   Genes: k79_134_23

9. R  Hydroxyacyl CoANADP oxidoreductase (RHACOAR141d5)
   3 oxo 5Z tetradecenyl CoA + H+ + NADPH <=> 3 hydroxy 5Z tetradecenyl CoA + NADP+  (cytosol)
   Genes: k79_134_23

10. R  Hydroxyacyl CoANADP oxidoreductase (RHACOAR141d7)
   3 oxo 7Z tetradecenyl CoA + H+ + NADPH <=> (R)-3-hydroxy-cis-myristol-7-eoyl-CoA + NADP+  (cytosol)
   Genes: k79_134_23

11. R  Hydroxyacyl CoANADP oxidoreductase (RHACOAR142)
   3 oxo 5Z 8Z tetradec dienyl CoA + H+ + NADPH <=> 3 hydroxy 5Z 8Z tetradecedienyl CoA + NADP+  (cytosol)
   Genes: k79_134_23

12. 3R  3 Hydroxyacyl CoANADP oxidoreductase (RHACOAR60), EC 1.1.1.36
   3-Oxohexanoyl-CoA + H+ + NADPH <=> (R)-Hydroxyhexanoyl-CoA + NADP+  (cytosol)
   Genes: k79_134_23

13. 3R  3 Hydroxyacyl CoANADP oxidoreductase (RHACOAR70)
   3 oxoheptanoyl CoA + H+ + NADPH <=> 3 Hydroxyheptanoyl CoA + NADP+  (cytosol)
   Genes: k79_134_23

14. 3R  3 Hydroxyacyl CoANADP oxidoreductase (RHACOAR90)
   3 Oxononanoyl CoA + H+ + NADPH <=> 3 Hydroxynonanoyl CoA + NADP+  (cytosol)
   Genes: k79_134_23

15. R  Hydroxyacyl CoANADP oxidoreductase (RHACOARP100)
   3 Oxophenyldecanoyl CoA + H+ + NADPH <=> 3 Hydroxyphenyldecanoyl CoA + NADP+  (cytosol)
   Genes: k79_134_23

16. R  Hydroxyacyl CoANADP oxidoreductase (RHACOARP40)
   3 Oxophenylbutanoyl CoA + H+ + NADPH <=> 3 Hydroxyphenylbutanoyl CoA + NADP+  (cytosol)
   Genes: k79_134_23

17. R  Hydroxyacyl CoANADP oxidoreductase (RHACOARP50)
   3 Oxophenylpentanoyl CoA + H+ + NADPH <=> 3 Hydroxyphenylpentanoyl CoA + NADP+  (cytosol)
   Genes: k79_134_23

18. R  Hydroxyacyl CoANADP oxidoreductase (RHACOARP60)
   3 Oxophenylhexanoyl CoA + H+ + NADPH <=> 3 Hydroxyphenylhexanoyl CoA + NADP+  (cytosol)
   Genes: k79_134_23

19. R  Hydroxyacyl CoANADP oxidoreductase (RHACOARP70)
   3 Oxophenylheptanoyl CoA + H+ + NADPH <=> 3 Hydroxyphenylheptanoyl CoA + NADP+  (cytosol)
   Genes: k79_134_23

20. R  Hydroxyacyl CoANADP oxidoreductase (RHACOARP80)
   3 Oxophenyloctanoyl CoA + H+ + NADPH <=> 3 Hydroxyphenyloctanoyl CoA + NADP+  (cytosol)
   Genes: k79_134_23

21. R  Hydroxyacyl CoANADP oxidoreductase (RHACOARP90)
   3 Oxophenylnonanoyl CoA + H+ + NADPH <=> 3 Hydroxyphenylnonanoyl CoA + NADP+  (cytosol)
   Genes: k79_134_23

22. R  Hydroxyacyl CoANADP oxidoreductase (RHACOART60)
   3 Oxo 6 acetylthiohexanoyl CoA + H+ + NADPH <=> 3 Hydroxy 6 acetylthiohexanoyl CoA + NADP+  (cytosol)
   Genes: k79_134_23